Pathway: Bacterial secretion system - Pseudomonas aeruginosa UCBPP-PA14
KEGG pathway pau03070
Organism: Pseudomonas aeruginosa UCBPP-PA14 (Prokaryotes > Bacteria > other Gammaproteobacteria > Pseudomonas)
Projected from a reference pathway through KEGG orthologs, so not all of it need apply to this organism.
Class: Environmental Information Processing > Membrane transport

Gram-negative bacteria secrete a wide range of proteins whose functions include biogenesis of organelles, such as pilli and flagella, nutrient acquisition, virulence, and efflux of drugs and other toxins. Six distinct secretion systems have been shown to mediate protein export through the inner and outer membranes of Gram-negative bacteria. These pathways are highly conserved throughout the Gram-negative bacterial species. In Gram-positive bacteria, secreted proteins are commonly translocated across the single membrane by the Sec pathway or the two-arginine (Tat) pathway.

## Genes
  ompH (PA14_65750): putative outer membrane efflux protein precursor [K12340]
  ompK (PA14_10330): putative outer membrane protein precursor [K12340]
  PA14_60770: putative outer membrane protein [K12340]
  pscF (PA14_42310): type III export protein PscF [K03221]
  pscO (PA14_42580): translocation protein in type III secretion [K04056]
  pscP (PA14_42600): translocation protein in type III secretion [K04057]
  pcr3 (PA14_42520): conserved hypothetical protein [K04059]
  pscC (PA14_42350): Type III secretion outer membrane protein PscC precursor [K03219]
  popN (PA14_42550): Type III secretion outer membrane protein PopN precursor [K04058]
  pscJ (PA14_42270): pscJ type III export protein [K03222]
  pscR (PA14_42620): translocation protein in type III secretion [K03226]
  pscS (PA14_42630): putative translocation protein in type III secretion [K03227]
  pscT (PA14_42640): translocation protein in type III secretion [K03228]
  pscU (PA14_42660): translocation protein in type III secretion [K03229]
  pcrD (PA14_42500): type III secretory apparatus protein PcrD [K03230]
  pscN (PA14_42570): ATP synthase in type III secretion system [K03224; EC 7.4.2.8]
  pscQ (PA14_42610): translocation protein in type III secretion [K03225]
  pscL (PA14_42250): type III export protein PscL [K03223]
  hxcQ (PA14_55450): probable type II secretion system protein [K02453]
  xcpQ (PA14_23970): general secretion pathway protein D [K02453]
  xqhA (PA14_40320): secretion protein XqhA [K02453]
  PA14_40330: conserved hypothetical protein [K02452]
  xcpP (PA14_23980): secretion protein XcpP [K02452]
  hxcP (PA14_55510): hypothetical protein [K02452]
  hxcS (PA14_55430): probable type II secretion system protein [K02455]
  xcpS (PA14_24010): general secretion pathway protein F [K02455]
  hplS (PA14_29500): putative type II secretion system protein [K02455]
  hxcT (PA14_55490): HxcT pseudopilin [K02456]
  xcpT (PA14_24020): general secretion pathway protein G [K02456]
  hplT (PA14_29510): putative type II secretion system protein [K02456]
  hplU (PA14_29520): type II secretion system protein [K02456]
  hxcU (PA14_55520): probable type II secretion system protein [K02457]
  xcpU (PA14_24040): general secretion pathway outer membrane protein H precursor [K02457]
  hxcV (PA14_55500): HxcV putative pseudopilin [K02458]
  xcpV (PA14_24050): general secretion pathway protein I [K02458]
  hplV (PA14_29530): type II secretion system protein [K02458]
  hxcW (PA14_55530): probable type II secretion system protein [K02459]
  xcpW (PA14_24060): general secretion pathway protein J [K02459]
  hplW (PA14_29540): putative type II secretion system protein [K02459]
  hxcX (PA14_55480): probable type II secretion system protein [K02460]
  xcpX (PA14_24070): general secretion pathway protein K [K02460]
  hxcY (PA14_55470): probable type II secretion system protein [K02461]
  xcpY (PA14_24080): general secretion pathway protein L [K02461]
  hxcZ (PA14_55460): probable type II secretion system protein [K02462]
  xcpZ (PA14_24100): general secretion pathway protein M [K02462]
  gspE (PA14_68820): putative general secretory pathway related protein [K02454; EC 7.4.2.8]
  hxcR (PA14_55440): probable type II secretion system protein [K02454; EC 7.4.2.8]
  xcpR (PA14_23990): general secretion pathway protein E [K02454; EC 7.4.2.8]
  hplR (PA14_29490): putative type II secretion protein [K02454; EC 7.4.2.8]
  pilQ2 (PA14_59290): type IV B pilus protein [K02454; EC 7.4.2.8]
  secD (PA14_14630): protein-export membrane protein SecD [K03072]
  secF (PA14_14650): protein-export membrane protein SecF [K03074]
  secE (PA14_08695): secretion protein SecE [K03073]
  secG (PA14_62810): secretion protein SecG [K03075]
  secY (PA14_09050): secretion protein SecY [K03076]
  yajC (PA14_14610): putative preprotein translocase [K03210]
  yidC (PA14_73410): putative inner membrane protein, 60 kDa [K03217]
  secA (PA14_57220): preprotein translocase, SecA subunit [K03070; EC 7.4.2.8]
  ftsY (PA14_04900): signal recognition particle receptor FtsY [K03110]
  secB (PA14_67720): secretion protein SecB [K03071]
  ffh (PA14_15960): signal recognition particle protein Ffh [K03106; EC 3.6.5.4]
  tatA (PA14_66960): sec-independent protein translocase TatA [K03116]
  tatB (PA14_66970): Sec-independent protein translocase TatB [K03117]
  tatC (PA14_66980): sec-independent protein translocase TatC [K03118]
  traG (PA14_30960): TraG-like protein [K03205; EC 7.4.2.8]
  PA14_43080: conserved hypothetical protein [K11904]
  PA14_03220: hypothetical protein [K11904]
  PA14_21450: conserved hypothetical protein [K11904]
  PA14_69550: conserved hypothetical protein [K11904]
  PA14_44900: conserved hypothetical protein [K11904]
  PA14_18985: conserved hypothetical protein [K11904]
  PA14_01160: conserved hypothetical protein [K11904]
  PA14_29390: conserved hypothetical protein [K11904]
  PA14_01110: hypothetical protein [K11904]
  PA14_33960: conserved hypothetical protein [K11904]
  PA14_67230: conserved hypothetical protein [K11904]
  PA14_34030: conserved hypothetical protein [K11903]
  hcpC (PA14_03240): Secreted protein Hcp [K11903]
  hcpA (PA14_44890): secreted protein Hcp [K11903]
  hcpD (PA14_43070): secreted protein Hcp [K11903]
  PA14_01030: conserved hypothetical protein [K11903]
  hcpB (PA14_69560): secreted protein Hcp [K11903]
  PA14_00960: putative lipoprotein [K11906]
  PA14_42940: putative lipoprotein [K11906]
  PA14_42900: conserved hypothetical protein [K11891]
  PA14_34130: conserved hypothetical protein [K11891]
  PA14_00910: conserved hypothetical protein [K11891]
  PA14_42910: putative outer membrane protein [K11892]
  PA14_34110: conserved hypothetical protein [K11892]
  PA14_00925: hypothetical protein [K11892]
  clpB (PA14_01100): putative ClpA/B-type chaperone [K11907]
  PA14_33990: probable ClpA/B-type protease [K11907]
  PA14_42980: putative ClpA/B-type protease [K11907]
  ppkA (PA14_00875): serine/threonine protein kinase PpkA [K11912; EC 2.7.11.1]
  PA14_00980: conserved hypothetical protein [K11913]
  PA14_00970: conserved hypothetical protein [K11913]
  stp1 (PA14_42890): serine/threonine protein phosphatase [K11915; EC 3.1.3.16]
  PA14_00890: putative serine/threonine phosphoprotein phosphatase [K11915; EC 3.1.3.16]
